Bacteroides (TobyL98/RP2_gutFBA), a genome-scale metabolic model of Phocaeicola vulgatus ATCC 8482: subsystems with one or two reactions

Aminobenzoate degradation
- Water + 4-nitrophenyl phosphate(2-) -> proton + hydrogenphosphate + 4-Hydroxynitrobenzene, p-Nitrophenol in the cytosol. 4-Nitrophenyl phosphate phosphohydrolase, encoded by 435590.12.peg.2734 or 435590.12.peg.1604.
- Water + Benzamide -> Ammonium + benzoate in the cytosol. Acylamide aminohydrolase, encoded by 435590.12.peg.3434.

Nucleotide salvage pathway
- Adenine + 5-Phospho-alpha-D-ribose 1-diphosphate -> AMP + Diphosphate in the cytosol. adenine phosphoribosyltransferase (EC 2.4.2.7, 2.4.2.8), encoded by 435590.12.peg.1298.

Phosphonate and phosphinate metabolism
- pyruvate + 2-Aminoethylphosphonate -> L-alanine + Phosphonoacetaldehyde in the cytosol. 2 aminoethylphosphonate pyruvate transaminase, encoded by 435590.12.peg.3205.

Miscellaneous
- Nicotinamide adenine dinucleotide + methanol <-> proton + Nicotinamide adenine dinucleotide - reduced + formaldehyde in the cytosol. alcohol dehydrogenase (methanol) (EC 1.1.1.244), no gene assigned.
- Water + carbon dioxide <-> proton + Bicarbonate in the cytosol. carboxylic acid dissociation, encoded by 435590.12.peg.365.

Methane metabolism
- Water + Nicotinamide adenine dinucleotide + formaldehyde -> 2 proton + Nicotinamide adenine dinucleotide - reduced + Formate in the cytosol. aldehyde dehydrogenase (formaldehyde, NAD) (EC 1.2.1.46), no gene assigned.

Glutathione metabolism
- Water + L-cysteinylglycine -> Glycine + L-cysteine in the cytosol. alanyl aminopeptidase (cys-gly) (EC 3.4.11.1, 3.4.11.2, 3.4.11.23), encoded by (435590.12.peg.2527 or 435590.12.peg.2059) or 435590.12.peg.198 or 435590.12.peg.1362 or 435590.12.peg.198 or (435590.12.peg.839 or 435590.12.peg.3490).

beta-Alanine metabolism
- proton + L-aspartate(1-) -> carbon dioxide + beta-alanine in the cytosol. aspartate 1-decarboxylase (EC 4.1.1.11, 4.1.1.15), encoded by 435590.12.peg.3091.

Butanoate metabolism
- ATP + butyrate <-> ADP + Butanoyl phosphate in the cytosol. Butyrate kinase, reversible (EC 2.7.2.7), encoded by 435590.12.peg.1412.
- hydrogenphosphate + Butanoyl-CoA <-> Coenzyme A + Butanoyl phosphate in the cytosol. Phosphate butyryltransferase (EC 2.3.1.19), encoded by 435590.12.peg.1411.

Benzoate degradation
- proton + 2-Carboxy-2,5-dihydro-5-oxofuran-2-acetate -> carbon dioxide + 5-Oxo-4,5-dihydrofuran-2-acetate in the cytosol. 4-carboxymuconolactone decarboxylase (EC 4.1.1.44), encoded by 435590.12.peg.2357.

Others
- Water + NG,NG-Dimethyl-L-arginine <-> L-citrulline + Dimethylamine in the cytosol. NG,NG-Dimethyl-L-arginine dimethylamidohydrolase, encoded by 435590.12.peg.2392.
- Nicotinamide adenine dinucleotide phosphate + Protein dithiol <-> proton + Nicotinamide adenine dinucleotide phosphate - reduced + Protein disulfide in the cytosol. NADPH protein-disulfide oxidoreductase, encoded by 435590.12.peg.2239.

N-glycan synthesis
- Isopentenyl diphosphate + Farnesyl diphosphate -> Diphosphate + trans,trans,cis-Geranylgeranyl diphosphate in the cytosol. farnesyltranstransferase (trans,trans,cis-geranylgeranyl diphosphate-generating) (EC 2.5.1.-), encoded by 435590.12.peg.914.

tRNA Charging
- proton + Nicotinamide adenine dinucleotide phosphate - reduced + L-Glutamyl-tRNA(Glu) -> Nicotinamide adenine dinucleotide phosphate + L-Glutamate 1-semialdehyde + tRNA (Glu) in the cytosol. glutamyl-tRNA reductase (EC 1.2.1.70), no gene assigned.
- L-glutamate(1-) + ATP + tRNA (Glu) -> AMP + Diphosphate + L-Glutamyl-tRNA(Glu) in the cytosol. Glutamyl-tRNA synthetase (EC 6.1.1, 6.1.1.17, 6.1.1.24), encoded by 435590.12.peg.1584.

Aminophosphonate Metabolism
- Water + Phosphonoacetaldehyde -> hydrogenphosphate + acetaldehyde in the cytosol. phosphonoacetaldehyde hydrolase, encoded by 435590.12.peg.3206.

Sulfur metabolism
- Water + ATP + GTP + sulfate -> hydrogenphosphate + Diphosphate + GDP + 5'-adenylyl sulfate(2-) in the cytosol. Sulfate adenyltransferase (EC 2.7.7.4), encoded by 435590.12.peg.444 and 435590.12.peg.445.
- proton + Nicotinamide adenine dinucleotide phosphate - reduced + Oxidized thioredoxin <-> Nicotinamide adenine dinucleotide phosphate + Reduced thioredoxin in the cytosol. Thioredoxin reductase (EC 1.8.1.9), encoded by 435590.12.peg.3866.

ROS detoxification
- 2 proton + 2 superoxide -> O2 + Hydrogen peroxide in the cytosol. superoxide dismutase (EC 1.15.1.1), encoded by 435590.12.peg.3774.
- Reduced thioredoxin + Hydrogen peroxide -> 2 Water + Oxidized thioredoxin in the cytosol. hydrogen peroxide reductase (thioredoxin) (EC 1.11.1.15, 1.11.1.16), encoded by 435590.12.peg.3430 or 435590.12.peg.440 or 435590.12.peg.4458 or 435590.12.peg.1401 or 435590.12.peg.2018 or 435590.12.peg.2523.